Transport in Saccharomyces cerevisiae S288C (part 37 of 37)
Subsystem of ecYeast9-isozyme (HanhanXioyoge/ECOMAP), a genome-scale metabolic model of Saccharomyces cerevisiae S288C. It holds 5314 reactions and 664 genes.
The model file names no subsystems; reactions are grouped by the subsystem or pathway that their identifiers have in BiGG, VMH, KEGG or MetaCyc, so a group may be only a fragment of its pathway.

- H+ [mitochondrion] + NAD [mitochondrion] + 2 Ferrocytochrome b5 [mitochondrion] + 0.0158046 prot_pool [cytoplasm] => NADH [mitochondrion] + 2 Ferricytochrome b5 [mitochondrion]. NADH-cytochrome b5 reductase 1 (EC 1.6.2.2) (Microsomal cytochrome b reductase) (P35) (reversible), encoded by MCR1.
- NADH [mitochondrion] + 2 Ferricytochrome b5 [mitochondrion] + 0.00891086 prot_pool [cytoplasm] => H+ [mitochondrion] + NAD [mitochondrion] + 2 Ferrocytochrome b5 [mitochondrion]. NADH-cytochrome b5 reductase 1 (EC 1.6.2.2) (Microsomal cytochrome b reductase) (P35), encoded by PGA3.
- H+ [mitochondrion] + NAD [mitochondrion] + 2 Ferrocytochrome b5 [mitochondrion] + 0.0163366 prot_pool [cytoplasm] => NADH [mitochondrion] + 2 Ferricytochrome b5 [mitochondrion]. NADH-cytochrome b5 reductase 1 (EC 1.6.2.2) (Microsomal cytochrome b reductase) (P35) (reversible), encoded by PGA3.
- RX [peroxisome] + glutathione [peroxisome] + 1.04012 prot_pool [cytoplasm] => HX [peroxisome] + R-S-glutathione [peroxisome]. Glutathione S-transferase omega-like 2 (EC 2.5.1.18) (Extracellular mutant protein 4) (Glutathione-dependent dehydroascorbate reductase) (EC 1.8.5.1), encoded by GTO1.
- HX [peroxisome] + R-S-glutathione [peroxisome] + 0.300485 prot_pool [cytoplasm] => RX [peroxisome] + glutathione [peroxisome]. Glutathione S-transferase omega-like 2 (EC 2.5.1.18) (Extracellular mutant protein 4) (Glutathione-dependent dehydroascorbate reductase) (EC 1.8.5.1) (reversible), encoded by GTO1.
- 2 glutathione [peroxisome] + dehydroascorbate [peroxisome] + 0.00011492 prot_pool [cytoplasm] => glutathione disulfide [peroxisome] + ascorbate [peroxisome]. Glutathione S-transferase omega-like 2 (EC 2.5.1.18) (Extracellular mutant protein 4) (Glutathione-dependent dehydroascorbate reductase) (EC 1.8.5.1), encoded by GTO1.
- glutathione disulfide [peroxisome] + ascorbate [peroxisome] + 0.00011492 prot_pool [cytoplasm] => 2 glutathione [peroxisome] + dehydroascorbate [peroxisome]. Glutathione S-transferase omega-like 2 (EC 2.5.1.18) (Extracellular mutant protein 4) (Glutathione-dependent dehydroascorbate reductase) (EC 1.8.5.1) (reversible), encoded by GTO1.
- ATP [cytoplasm] + H2O [cytoplasm] + sterols [extracellular] + 12.1541 prot_pool [cytoplasm] => ADP [cytoplasm] + H+ [cytoplasm] + phosphate [cytoplasm] + sterols [cytoplasm]. Broad-range acid phosphatase DET1 (EC 3.1.3.-) (Decreased ergosterol transport protein 1), encoded by DET1.
- ADP [cytoplasm] + H+ [cytoplasm] + phosphate [cytoplasm] + sterols [cytoplasm] + 12.1541 prot_pool [cytoplasm] => ATP [cytoplasm] + H2O [cytoplasm] + sterols [extracellular]. Broad-range acid phosphatase DET1 (EC 3.1.3.-) (Decreased ergosterol transport protein 1) (reversible), encoded by DET1.
- ATP [cytoplasm] + H2O [cytoplasm] + sterols [extracellular] + 0.0483767 prot_pool [cytoplasm] => ADP [cytoplasm] + H+ [cytoplasm] + phosphate [cytoplasm] + sterols [cytoplasm]. Broad-range acid phosphatase DET1 (EC 3.1.3.-) (Decreased ergosterol transport protein 1), encoded by YOL075C.
- ADP [cytoplasm] + H+ [cytoplasm] + phosphate [cytoplasm] + sterols [cytoplasm] + 0.0483767 prot_pool [cytoplasm] => ATP [cytoplasm] + H2O [cytoplasm] + sterols [extracellular]. Broad-range acid phosphatase DET1 (EC 3.1.3.-) (Decreased ergosterol transport protein 1) (reversible), encoded by YOL075C.
- H2O [vacuole] + Ca(2+) [cytoplasm] + ATP [vacuole] + 0.279618 prot_pool [cytoplasm] => H+ [vacuole] + phosphate [vacuole] + Ca(2+) [vacuole] + ADP [vacuole]. Calcium-transporting ATPase 2 (EC 3.6.3.8) (Vacuolar Ca(2+)-ATPase), encoded by PMC1.
- H2O [Golgi] + Ca(2+) [cytoplasm] + ATP [Golgi] + 0.223442 prot_pool [cytoplasm] => H+ [Golgi] + phosphate [Golgi] + Ca(2+) [Golgi] + ADP [Golgi]. Calcium-transporting ATPase 2 (EC 3.6.3.8) (Golgi Ca(2+)-ATPase), encoded by PMR1.
- Acyl-CoA [endoplasmic reticulum] + 1-acyl-sn-glycerol 3-phosphate [endoplasmic reticulum] + 2.22278 prot_pool [cytoplasm] => coenzyme A [endoplasmic reticulum] + 1,2-diacyl-sn-glycerol 3-phosphate [endoplasmic reticulum]. acyl-CoA:sn-glycerol-3-phosphate 1-O-acyltransferase (EC 2.3.1.51), encoded by ICT1.
- coenzyme A [endoplasmic reticulum] + 1,2-diacyl-sn-glycerol 3-phosphate [endoplasmic reticulum] + 2.4861 prot_pool [cytoplasm] => Acyl-CoA [endoplasmic reticulum] + 1-acyl-sn-glycerol 3-phosphate [endoplasmic reticulum]. acyl-CoA:sn-glycerol-3-phosphate 1-O-acyltransferase (reversible) (EC 2.3.1.51), encoded by ICT1.
- Acyl-CoA [endoplasmic reticulum] + 1-acyl-sn-glycerol 3-phosphate [endoplasmic reticulum] + 0.50919 prot_pool [cytoplasm] => coenzyme A [endoplasmic reticulum] + 1,2-diacyl-sn-glycerol 3-phosphate [endoplasmic reticulum]. acyl-CoA:sn-glycerol-3-phosphate 1-O-acyltransferase (EC 2.3.1.51), encoded by LOA1.
- coenzyme A [endoplasmic reticulum] + 1,2-diacyl-sn-glycerol 3-phosphate [endoplasmic reticulum] + 0.377911 prot_pool [cytoplasm] => Acyl-CoA [endoplasmic reticulum] + 1-acyl-sn-glycerol 3-phosphate [endoplasmic reticulum]. acyl-CoA:sn-glycerol-3-phosphate 1-O-acyltransferase (reversible) (EC 2.3.1.51), encoded by LOA1.
- Mg(2+) [cytoplasm] + 1.2241 prot_pool [cytoplasm] => Mg(2+) [mitochondrion]. Magnesium transporter MRS2, mitochondrial (RNA-splicing protein MRS2), encoded by MRS2.
- Mg(2+) [mitochondrion] + 1.2241 prot_pool [cytoplasm] => Mg(2+) [cytoplasm]. Magnesium transporter MRS2, mitochondrial (RNA-splicing protein MRS2) (reversible), encoded by MRS2.
- Mg(2+) [cytoplasm] + 1.0633 prot_pool [cytoplasm] => Mg(2+) [mitochondrion]. Magnesium transporter MRS2, mitochondrial (RNA-splicing protein MRS2), encoded by MFM1.
- Mg(2+) [mitochondrion] + 1.0633 prot_pool [cytoplasm] => Mg(2+) [cytoplasm]. Magnesium transporter MRS2, mitochondrial (RNA-splicing protein MRS2) (reversible), encoded by MFM1.
- H+ [cytoplasm] + Mg(2+) [cytoplasm] + 1.49065 prot_pool [cytoplasm] => H+ [extracellular] + Mg(2+) [extracellular]. Mg(2+) transport (reversible), encoded by HIP1.
- H+ [extracellular] + Mg(2+) [extracellular] + 1.49065 prot_pool [cytoplasm] => H+ [cytoplasm] + Mg(2+) [cytoplasm]. Mg(2+) transport, encoded by HIP1.
- H+ [cytoplasm] + Mg(2+) [cytoplasm] + 2.16506 prot_pool [cytoplasm] => H+ [extracellular] + Mg(2+) [extracellular]. Mg(2+) transport (reversible), encoded by ALR1.
- H+ [extracellular] + Mg(2+) [extracellular] + 2.16506 prot_pool [cytoplasm] => H+ [cytoplasm] + Mg(2+) [cytoplasm]. Mg(2+) transport, encoded by ALR1.
- ATP [cytoplasm] + H2O [cytoplasm] + Cu2(+) [cytoplasm] + 34.2717 prot_pool [cytoplasm] => ADP [cytoplasm] + H+ [cytoplasm] + phosphate [cytoplasm] + Cu2(+) [Golgi]. Copper-transporting ATPase (EC 3.6.3.54) (Cu(2+)-ATPase), encoded by CCC2.
- ATP [mitochondrion] + H2O [mitochondrion] + porphyrin [mitochondrion] + 0.0218175 prot_pool [cytoplasm] => ADP [mitochondrion] + H+ [mitochondrion] + phosphate [mitochondrion] + porphyrin [cytoplasm]. Iron-sulfur clusters transporter ATM1, mitochondrial, encoded by ATM1.
- ADP [mitochondrion] + H+ [mitochondrion] + phosphate [mitochondrion] + porphyrin [cytoplasm] + 0.0218175 prot_pool [cytoplasm] => ATP [mitochondrion] + H2O [mitochondrion] + porphyrin [mitochondrion]. Iron-sulfur clusters transporter ATM1, mitochondrial (reversible), encoded by ATM1.
- glycerol 2-phosphate(2-) [extracellular] => glycerol 2-phosphate(2-) [cytoplasm]. glycerol 2-phosphate(2-) transport, no gene assigned.
- glycerol 2-phosphate(2-) [cytoplasm] => glycerol 2-phosphate(2-) [extracellular]. glycerol 2-phosphate(2-) transport (reversible), no gene assigned.
- H+ [extracellular] + O-phospho-L-threonine [extracellular] => H+ [cytoplasm] + O-phospho-L-threonine [cytoplasm]. L-Threonine phosphate transport in via proton symport, no gene assigned.
- H+ [cytoplasm] + O-phospho-L-threonine [cytoplasm] => H+ [extracellular] + O-phospho-L-threonine [extracellular]. L-Threonine phosphate transport in via proton symport (reversible), no gene assigned.
- H+ [extracellular] + guanosine 2'-monophosphate [extracellular] => H+ [cytoplasm] + guanosine 2'-monophosphate [cytoplasm]. Guanosine transport via proton symport, no gene assigned.
- H+ [cytoplasm] + guanosine 2'-monophosphate [cytoplasm] => H+ [extracellular] + guanosine 2'-monophosphate [extracellular]. Guanosine transport via proton symport (reversible), no gene assigned.
- H+ [extracellular] + 3'-GMP [extracellular] => H+ [cytoplasm] + 3'-GMP [cytoplasm]. Guanosine transport via proton symport(for 3'-GMP), no gene assigned.
- H+ [cytoplasm] + 3'-GMP [cytoplasm] => H+ [extracellular] + 3'-GMP [extracellular]. Guanosine transport via proton symport(for 3'-GMP) (reversible), no gene assigned.
- H+ [extracellular] + 2-phosphoglycolate [extracellular] => H+ [cytoplasm] + 2-phosphoglycolate [cytoplasm]. 2-Phosphoglycolate transport in/out via proton symport, no gene assigned.
- H+ [cytoplasm] + 2-phosphoglycolate [cytoplasm] => H+ [extracellular] + 2-phosphoglycolate [extracellular]. 2-Phosphoglycolate transport in/out via proton symport (reversible), no gene assigned.
- cysteamine S-phosphate [extracellular] => cysteamine S-phosphate [cytoplasm]. cysteamine S-phosphate transport via proton symport, no gene assigned.
- cysteamine S-phosphate [cytoplasm] => cysteamine S-phosphate [extracellular]. cysteamine S-phosphate transport via proton symport (reversible), no gene assigned.
- H+ [extracellular] + 2-aminobutanoate [extracellular] => H+ [cytoplasm] + 2-aminobutanoate [cytoplasm]. 2-aminobutyrate transport, no gene assigned.
- H+ [cytoplasm] + 2-aminobutanoate [cytoplasm] => H+ [extracellular] + 2-aminobutanoate [extracellular]. 2-aminobutyrate transport (reversible), no gene assigned.
- H+ [extracellular] + uridine 2'-phosphate [extracellular] => H+ [cytoplasm] + uridine 2'-phosphate [cytoplasm]. Uridine 2'-phosphate transport in via proton symport, no gene assigned.
- H+ [cytoplasm] + uridine 2'-phosphate [cytoplasm] => H+ [extracellular] + uridine 2'-phosphate [extracellular]. Uridine 2'-phosphate transport in via proton symport (reversible), no gene assigned.
- H+ [extracellular] + 3'-UMP [extracellular] => H+ [cytoplasm] + 3'-UMP [cytoplasm]. 3'-UMP transport in via proton symport, no gene assigned.
- H+ [cytoplasm] + 3'-UMP [cytoplasm] => H+ [extracellular] + 3'-UMP [extracellular]. 3'-UMP transport in via proton symport (reversible), no gene assigned.
- H+ [extracellular] + Gly-Met [extracellular] + 1.37421 prot_pool [cytoplasm] => H+ [cytoplasm] + Gly-Met [cytoplasm]. Gly-Met transport via proton symport, encoded by DAL5.
- H+ [cytoplasm] + Gly-Met [cytoplasm] + 1.37421 prot_pool [cytoplasm] => H+ [extracellular] + Gly-Met [extracellular]. Gly-Met transport via proton symport (reversible), encoded by DAL5.
- H+ [extracellular] + Gly-Met [extracellular] + 1.53668 prot_pool [cytoplasm] => H+ [cytoplasm] + Gly-Met [cytoplasm]. Gly-Met transport via proton symport, encoded by PTR2.
- H+ [cytoplasm] + Gly-Met [cytoplasm] + 1.53668 prot_pool [cytoplasm] => H+ [extracellular] + Gly-Met [extracellular]. Gly-Met transport via proton symport (reversible), encoded by PTR2.
- H+ [cytoplasm] + Gly-Met [cytoplasm] => H+ [vacuole] + Gly-Met [vacuole]. Gly-Met transport via proton symport, no gene assigned.
- H+ [vacuole] + Gly-Met [vacuole] => H+ [cytoplasm] + Gly-Met [cytoplasm]. Gly-Met transport via proton symport (reversible), no gene assigned.
- H+ [extracellular] + N-phosphocreatine [extracellular] => H+ [cytoplasm] + N-phosphocreatine [cytoplasm]. N-phosphocreatine transport, no gene assigned.
- H+ [cytoplasm] + N-phosphocreatine [cytoplasm] => H+ [extracellular] + N-phosphocreatine [extracellular]. N-phosphocreatine transport (reversible), no gene assigned.
- H+ [extracellular] + creatinine [extracellular] => H+ [cytoplasm] + creatinine [cytoplasm]. creatinine transport, no gene assigned.
- H+ [cytoplasm] + creatinine [cytoplasm] => H+ [extracellular] + creatinine [extracellular]. creatinine transport (reversible), no gene assigned.
- H+ [extracellular] + N(omega)-phospho-L-arginine [extracellular] => H+ [cytoplasm] + N(omega)-phospho-L-arginine [cytoplasm]. L-arginine phosphate transport in/out via proton symport, no gene assigned.
- H+ [cytoplasm] + N(omega)-phospho-L-arginine [cytoplasm] => H+ [extracellular] + N(omega)-phospho-L-arginine [extracellular]. L-arginine phosphate transport in/out via proton symport (reversible), no gene assigned.
- H+ [extracellular] + triphosphate [extracellular] => H+ [cytoplasm] + triphosphate [cytoplasm]. Tripolyphosphate transport in via proton symport, no gene assigned.
- H+ [cytoplasm] + triphosphate [cytoplasm] => H+ [extracellular] + triphosphate [extracellular]. Tripolyphosphate transport in via proton symport (reversible), no gene assigned.
- H+ [extracellular] + cytidine 2'-phosphate [extracellular] => H+ [cytoplasm] + cytidine 2'-phosphate [cytoplasm]. Cytidine- 2'- Monophosphate transport in via proton symport, no gene assigned.
- H+ [cytoplasm] + cytidine 2'-phosphate [cytoplasm] => H+ [extracellular] + cytidine 2'-phosphate [extracellular]. Cytidine- 2'- Monophosphate transport in via proton symport (reversible), no gene assigned.
- H+ [extracellular] + 2',3'-cyclic [extracellular] => H+ [cytoplasm] + 2',3'-cyclic [cytoplasm]. 2',3'-Cyclic UMP transport in via proton symport, no gene assigned.
- H+ [cytoplasm] + 2',3'-cyclic [cytoplasm] => H+ [extracellular] + 2',3'-cyclic [extracellular]. 2',3'-Cyclic UMP transport in via proton symport (reversible), no gene assigned.
- H+ [extracellular] + 3-sulfino-L-alanine [extracellular] => H+ [cytoplasm] + 3-sulfino-L-alanine [cytoplasm]. 3-Sulfino-L-alanine transport via proton antiport, no gene assigned.
- H+ [cytoplasm] + 3-sulfino-L-alanine [cytoplasm] => H+ [extracellular] + 3-sulfino-L-alanine [extracellular]. 3-Sulfino-L-alanine transport via proton antiport (reversible), no gene assigned.
- H+ [extracellular] + 6-O-alpha-D-glucopyranosyl-D-fructofuranose [extracellular] => H+ [cytoplasm] + 6-O-alpha-D-glucopyranosyl-D-fructofuranose [cytoplasm]. Palatinose transport in via proton symport, no gene assigned.
- H+ [cytoplasm] + 6-O-alpha-D-glucopyranosyl-D-fructofuranose [cytoplasm] => H+ [extracellular] + 6-O-alpha-D-glucopyranosyl-D-fructofuranose [extracellular]. Palatinose transport in via proton symport (reversible), no gene assigned.
- H+ [extracellular] + N-acetyl-L-cysteine [extracellular] => H+ [cytoplasm] + N-acetyl-L-cysteine [cytoplasm]. Acetylcysteine transport via proton symport, no gene assigned.
- H+ [cytoplasm] + N-acetyl-L-cysteine [cytoplasm] => H+ [extracellular] + N-acetyl-L-cysteine [extracellular]. Acetylcysteine transport via proton symport (reversible), no gene assigned.
- H+ [extracellular] + 5-dehydro-D-gluconate [extracellular] => H+ [cytoplasm] + 5-dehydro-D-gluconate [cytoplasm]. 5-Dehydro-D-gluconate transport via proton symport, no gene assigned.
- H+ [cytoplasm] + 5-dehydro-D-gluconate [cytoplasm] => H+ [extracellular] + 5-dehydro-D-gluconate [extracellular]. 5-Dehydro-D-gluconate transport via proton symport (reversible), no gene assigned.
- H+ [extracellular] + Ala-Asp [extracellular] + 1.37421 prot_pool [cytoplasm] => H+ [cytoplasm] + Ala-Asp [cytoplasm]. ala-L-asp-L transport via proton symport, encoded by DAL5.
- H+ [cytoplasm] + Ala-Asp [cytoplasm] + 1.37421 prot_pool [cytoplasm] => H+ [extracellular] + Ala-Asp [extracellular]. ala-L-asp-L transport via proton symport (reversible), encoded by DAL5.
- H+ [extracellular] + Ala-Asp [extracellular] + 1.53668 prot_pool [cytoplasm] => H+ [cytoplasm] + Ala-Asp [cytoplasm]. ala-L-asp-L transport via proton symport, encoded by PTR2.
- H+ [cytoplasm] + Ala-Asp [cytoplasm] + 1.53668 prot_pool [cytoplasm] => H+ [extracellular] + Ala-Asp [extracellular]. ala-L-asp-L transport via proton symport (reversible), encoded by PTR2.
- H+ [cytoplasm] + Ala-Asp [cytoplasm] => H+ [vacuole] + Ala-Asp [vacuole]. ala-L-asp-L transport via proton symport, no gene assigned.
- H+ [vacuole] + Ala-Asp [vacuole] => H+ [cytoplasm] + Ala-Asp [cytoplasm]. ala-L-asp-L transport via proton symport (reversible), no gene assigned.
- H+ [extracellular] + 2',3'-cyclic [extracellular] => H+ [cytoplasm] + 2',3'-cyclic [cytoplasm]. 2',3'-Cyclic CMP transport in via proton symport, no gene assigned.
- H+ [cytoplasm] + 2',3'-cyclic [cytoplasm] => H+ [extracellular] + 2',3'-cyclic [extracellular]. 2',3'-Cyclic CMP transport in via proton symport (reversible), no gene assigned.
- H+ [extracellular] + methyl alpha-D-glucopyranoside [extracellular] => H+ [cytoplasm] + methyl alpha-D-glucopyranoside [cytoplasm]. alpha-Methyl-D-glucoside transport via proton symport, no gene assigned.
- H+ [cytoplasm] + methyl alpha-D-glucopyranoside [cytoplasm] => H+ [extracellular] + methyl alpha-D-glucopyranoside [extracellular]. alpha-Methyl-D-glucoside transport via proton symport (reversible), no gene assigned.
- H+ [extracellular] + Ala-Gln [extracellular] + 1.37421 prot_pool [cytoplasm] => H+ [cytoplasm] + Ala-Gln [cytoplasm]. Ala-Gln transport via proton symport, encoded by DAL5.
- H+ [cytoplasm] + Ala-Gln [cytoplasm] + 1.37421 prot_pool [cytoplasm] => H+ [extracellular] + Ala-Gln [extracellular]. Ala-Gln transport via proton symport (reversible), encoded by DAL5.
- H+ [extracellular] + Ala-Gln [extracellular] + 1.53668 prot_pool [cytoplasm] => H+ [cytoplasm] + Ala-Gln [cytoplasm]. Ala-Gln transport via proton symport, encoded by PTR2.
- H+ [cytoplasm] + Ala-Gln [cytoplasm] + 1.53668 prot_pool [cytoplasm] => H+ [extracellular] + Ala-Gln [extracellular]. Ala-Gln transport via proton symport (reversible), encoded by PTR2.
- H+ [cytoplasm] + Ala-Gln [cytoplasm] => H+ [vacuole] + Ala-Gln [vacuole]. Ala-Gln transport via proton symport, no gene assigned.
- H+ [vacuole] + Ala-Gln [vacuole] => H+ [cytoplasm] + Ala-Gln [cytoplasm]. Ala-Gln transport via proton symport (reversible), no gene assigned.
- H+ [cytoplasm] + Ala-Glu [cytoplasm] => H+ [vacuole] + Ala-Glu [vacuole]. L-alanyl-L-glutamate transport in via proton symport, no gene assigned.
- H+ [vacuole] + Ala-Glu [vacuole] => H+ [cytoplasm] + Ala-Glu [cytoplasm]. L-alanyl-L-glutamate transport in via proton symport (reversible), no gene assigned.
- H+ [cytoplasm] + Ala-Glu [cytoplasm] + 1.37421 prot_pool [cytoplasm] => H+ [extracellular] + Ala-Glu [extracellular]. L-alanyl-L-glutamate transport in via proton symport (reversible), encoded by DAL5.
- H+ [extracellular] + Ala-Glu [extracellular] + 1.37421 prot_pool [cytoplasm] => H+ [cytoplasm] + Ala-Glu [cytoplasm]. L-alanyl-L-glutamate transport in via proton symport, encoded by DAL5.
- H+ [cytoplasm] + Ala-Glu [cytoplasm] + 1.53668 prot_pool [cytoplasm] => H+ [extracellular] + Ala-Glu [extracellular]. L-alanyl-L-glutamate transport in via proton symport (reversible), encoded by PTR2.
- H+ [extracellular] + Ala-Glu [extracellular] + 1.53668 prot_pool [cytoplasm] => H+ [cytoplasm] + Ala-Glu [cytoplasm]. L-alanyl-L-glutamate transport in via proton symport, encoded by PTR2.
- H+ [cytoplasm] + Ala-Thr [cytoplasm] => H+ [vacuole] + Ala-Thr [vacuole]. Ala-Thr transport via proton symport, no gene assigned.
- H+ [vacuole] + Ala-Thr [vacuole] => H+ [cytoplasm] + Ala-Thr [cytoplasm]. Ala-Thr transport via proton symport (reversible), no gene assigned.
- H+ [cytoplasm] + Ala-Thr [cytoplasm] + 1.37421 prot_pool [cytoplasm] => H+ [extracellular] + Ala-Thr [extracellular]. Ala-Thr transport via proton symport (extracellular to cytosol) (reversible), encoded by DAL5.
- H+ [extracellular] + Ala-Thr [extracellular] + 1.37421 prot_pool [cytoplasm] => H+ [cytoplasm] + Ala-Thr [cytoplasm]. Ala-Thr transport via proton symport (extracellular to cytosol), encoded by DAL5.
- H+ [cytoplasm] + Ala-Thr [cytoplasm] + 1.53668 prot_pool [cytoplasm] => H+ [extracellular] + Ala-Thr [extracellular]. Ala-Thr transport via proton symport (extracellular to cytosol) (reversible), encoded by PTR2.
- H+ [extracellular] + Ala-Thr [extracellular] + 1.53668 prot_pool [cytoplasm] => H+ [cytoplasm] + Ala-Thr [cytoplasm]. Ala-Thr transport via proton symport (extracellular to cytosol), encoded by PTR2.
- H+ [extracellular] + Gly-Asn [extracellular] + 1.37421 prot_pool [cytoplasm] => H+ [cytoplasm] + Gly-Asn [cytoplasm]. Gly-Asn transport via proton symport (extracellular to cytosol), encoded by DAL5.
- H+ [cytoplasm] + Gly-Asn [cytoplasm] + 1.37421 prot_pool [cytoplasm] => H+ [extracellular] + Gly-Asn [extracellular]. Gly-Asn transport via proton symport (extracellular to cytosol) (reversible), encoded by DAL5.
- H+ [extracellular] + Gly-Asn [extracellular] + 1.53668 prot_pool [cytoplasm] => H+ [cytoplasm] + Gly-Asn [cytoplasm]. Gly-Asn transport via proton symport (extracellular to cytosol), encoded by PTR2.
- H+ [cytoplasm] + Gly-Asn [cytoplasm] + 1.53668 prot_pool [cytoplasm] => H+ [extracellular] + Gly-Asn [extracellular]. Gly-Asn transport via proton symport (extracellular to cytosol) (reversible), encoded by PTR2.
- H+ [cytoplasm] + Gly-Asn [cytoplasm] => H+ [vacuole] + Gly-Asn [vacuole]. Gly-Asn transport via proton symport, no gene assigned.
- H+ [vacuole] + Gly-Asn [vacuole] => H+ [cytoplasm] + Gly-Asn [cytoplasm]. Gly-Asn transport via proton symport (reversible), no gene assigned.
- glycerol 1-phosphate [extracellular] => glycerol 1-phosphate [cytoplasm]. glycerol 1-phosphate transport, no gene assigned.
- glycerol 1-phosphate [cytoplasm] => glycerol 1-phosphate [extracellular]. glycerol 1-phosphate transport (reversible), no gene assigned.
- H+ [extracellular] + O-phosphonatooxy-D-serine(2-) [extracellular] => H+ [cytoplasm] + O-phosphonatooxy-D-serine(2-) [cytoplasm]. D-O-Phosphoserine transport in/out via proton symport, no gene assigned.
- H+ [cytoplasm] + O-phosphonatooxy-D-serine(2-) [cytoplasm] => H+ [extracellular] + O-phosphonatooxy-D-serine(2-) [extracellular]. D-O-Phosphoserine transport in/out via proton symport (reversible), no gene assigned.
- H+ [extracellular] + L-cysteate [extracellular] => H+ [cytoplasm] + L-cysteate [cytoplasm]. L-Cysteate transport via proton symport, no gene assigned.
- H+ [cytoplasm] + L-cysteate [cytoplasm] => H+ [extracellular] + L-cysteate [extracellular]. L-Cysteate transport via proton symport (reversible), no gene assigned.
- H+ [extracellular] + 2-hydroxyethane-1-sulfonate [extracellular] => H+ [cytoplasm] + 2-hydroxyethane-1-sulfonate [cytoplasm]. 2-Hydroxyethanesulfonate transport via proton symport, no gene assigned.
- H+ [cytoplasm] + 2-hydroxyethane-1-sulfonate [cytoplasm] => H+ [extracellular] + 2-hydroxyethane-1-sulfonate [extracellular]. 2-Hydroxyethanesulfonate transport via proton symport (reversible), no gene assigned.
- H+ [extracellular] + 3-oxalomalate(3-) [extracellular] => H+ [cytoplasm] + 3-oxalomalate(3-) [cytoplasm]. 3-Oxalomalate transport via proton symport, no gene assigned.
- H+ [cytoplasm] + 3-oxalomalate(3-) [cytoplasm] => H+ [extracellular] + 3-oxalomalate(3-) [extracellular]. 3-Oxalomalate transport via proton symport (reversible), no gene assigned.
- H+ [extracellular] + Gly-Gln [extracellular] + 1.37421 prot_pool [cytoplasm] => H+ [cytoplasm] + Gly-Gln [cytoplasm]. Gly-Gln transport via proton symport, encoded by DAL5.
- H+ [cytoplasm] + Gly-Gln [cytoplasm] + 1.37421 prot_pool [cytoplasm] => H+ [extracellular] + Gly-Gln [extracellular]. Gly-Gln transport via proton symport (reversible), encoded by DAL5.
- H+ [extracellular] + Gly-Gln [extracellular] + 1.53668 prot_pool [cytoplasm] => H+ [cytoplasm] + Gly-Gln [cytoplasm]. Gly-Gln transport via proton symport, encoded by PTR2.
- H+ [cytoplasm] + Gly-Gln [cytoplasm] + 1.53668 prot_pool [cytoplasm] => H+ [extracellular] + Gly-Gln [extracellular]. Gly-Gln transport via proton symport (reversible), encoded by PTR2.
- H+ [cytoplasm] + Gly-Gln [cytoplasm] => H+ [vacuole] + Gly-Gln [vacuole]. Gly-Gln transport via proton symport, no gene assigned.
- H+ [vacuole] + Gly-Gln [vacuole] => H+ [cytoplasm] + Gly-Gln [cytoplasm]. Gly-Gln transport via proton symport (reversible), no gene assigned.
- H+ [extracellular] + N(alpha)-acetyl-L-methionine [extracellular] => H+ [cytoplasm] + N(alpha)-acetyl-L-methionine [cytoplasm]. N-Acetylmethionine transport via proton symport, no gene assigned.
- H+ [cytoplasm] + N(alpha)-acetyl-L-methionine [cytoplasm] => H+ [extracellular] + N(alpha)-acetyl-L-methionine [extracellular]. N-Acetylmethionine transport via proton symport (reversible), no gene assigned.
- H+ [extracellular] + O(4)-phospho-L-tyrosine [extracellular] => H+ [cytoplasm] + O(4)-phospho-L-tyrosine [cytoplasm]. Phosphotyrosine transport via proton symport, no gene assigned.
- H+ [cytoplasm] + O(4)-phospho-L-tyrosine [cytoplasm] => H+ [extracellular] + O(4)-phospho-L-tyrosine [extracellular]. Phosphotyrosine transport via proton symport (reversible), no gene assigned.
- H+ [extracellular] + Ala-His [extracellular] + 1.37421 prot_pool [cytoplasm] => H+ [cytoplasm] + Ala-His [cytoplasm]. Ala-His transport via proton symport, encoded by DAL5.
- H+ [cytoplasm] + Ala-His [cytoplasm] + 1.37421 prot_pool [cytoplasm] => H+ [extracellular] + Ala-His [extracellular]. Ala-His transport via proton symport (reversible), encoded by DAL5.
- H+ [extracellular] + Ala-His [extracellular] + 1.53668 prot_pool [cytoplasm] => H+ [cytoplasm] + Ala-His [cytoplasm]. Ala-His transport via proton symport, encoded by PTR2.
- H+ [cytoplasm] + Ala-His [cytoplasm] + 1.53668 prot_pool [cytoplasm] => H+ [extracellular] + Ala-His [extracellular]. Ala-His transport via proton symport (reversible), encoded by PTR2.
- H+ [cytoplasm] + Ala-His [cytoplasm] => H+ [vacuole] + Ala-His [vacuole]. Ala-His transport via proton symport, no gene assigned.
- H+ [vacuole] + Ala-His [vacuole] => H+ [cytoplasm] + Ala-His [cytoplasm]. Ala-His transport via proton symport (reversible), no gene assigned.
- thymidine 3'-monophosphate [extracellular] => thymidine 3'-monophosphate [cytoplasm]. thymidine 3-monophosphate transport, no gene assigned.
- thymidine 3'-monophosphate [cytoplasm] => thymidine 3'-monophosphate [extracellular]. thymidine 3-monophosphate transport (reversible), no gene assigned.
- thymidine 5'-monophosphate [extracellular] => thymidine 5'-monophosphate [cytoplasm]. thymidine 5-monophosphate transport, no gene assigned.
- thymidine 5'-monophosphate [cytoplasm] => thymidine 5'-monophosphate [extracellular]. thymidine 5-monophosphate transport (reversible), no gene assigned.
- H+ [extracellular] + Gly-Glu [extracellular] + 1.37421 prot_pool [cytoplasm] => H+ [cytoplasm] + Gly-Glu [cytoplasm]. Gly-Glu transport via proton symport (extracellular to cytosol), encoded by DAL5.
- H+ [cytoplasm] + Gly-Glu [cytoplasm] + 1.37421 prot_pool [cytoplasm] => H+ [extracellular] + Gly-Glu [extracellular]. Gly-Glu transport via proton symport (extracellular to cytosol) (reversible), encoded by DAL5.
- H+ [extracellular] + Gly-Glu [extracellular] + 1.53668 prot_pool [cytoplasm] => H+ [cytoplasm] + Gly-Glu [cytoplasm]. Gly-Glu transport via proton symport (extracellular to cytosol), encoded by PTR2.
- H+ [cytoplasm] + Gly-Glu [cytoplasm] + 1.53668 prot_pool [cytoplasm] => H+ [extracellular] + Gly-Glu [extracellular]. Gly-Glu transport via proton symport (extracellular to cytosol) (reversible), encoded by PTR2.
- H+ [cytoplasm] + Gly-Glu [cytoplasm] => H+ [vacuole] + Gly-Glu [vacuole]. Gly-Glu transport via proton symport (cytosol to vacuole), no gene assigned.
- H+ [vacuole] + Gly-Glu [vacuole] => H+ [cytoplasm] + Gly-Glu [cytoplasm]. Gly-Glu transport via proton symport (cytosol to vacuole) (reversible), no gene assigned.
- H+ [extracellular] + 2-phospho-D-glyceric acid [extracellular] => 2-phospho-D-glyceric acid [cytoplasm] + H+ [cytoplasm]. D-Glycerate 2-phosphate transport in/out via proton symport, no gene assigned.
- 2-phospho-D-glyceric acid [cytoplasm] + H+ [cytoplasm] => H+ [extracellular] + 2-phospho-D-glyceric acid [extracellular]. D-Glycerate 2-phosphate transport in/out via proton symport (reversible), no gene assigned.
- H+ [extracellular] + 3-phosphonato-D-glycerate(3-) [extracellular] => 3-phosphonato-D-glycerate(3-) [cytoplasm] + H+ [cytoplasm]. 3-Phospho-D-glycerate transport in/out via proton symport, no gene assigned.
- 3-phosphonato-D-glycerate(3-) [cytoplasm] + H+ [cytoplasm] => H+ [extracellular] + 3-phosphonato-D-glycerate(3-) [extracellular]. 3-Phospho-D-glycerate transport in/out via proton symport (reversible), no gene assigned.
- H+ [extracellular] + 3-phospho-serine [extracellular] => 3-phospho-serine [cytoplasm] + H+ [cytoplasm]. O-Phospho-L-serine transport in via proton symport, no gene assigned.
- 3-phospho-serine [cytoplasm] + H+ [cytoplasm] => H+ [extracellular] + 3-phospho-serine [extracellular]. O-Phospho-L-serine transport in via proton symport (reversible), no gene assigned.
- D-glucose 6-phosphate [extracellular] => D-glucose 6-phosphate [cytoplasm]. D-glucose 6-phosphate transport, no gene assigned.
- D-glucose 6-phosphate [cytoplasm] => D-glucose 6-phosphate [extracellular]. D-glucose 6-phosphate transport (reversible), no gene assigned.
- H+ [extracellular] + 6-phospho-D-gluconate [extracellular] => 6-phospho-D-gluconate [cytoplasm] + H+ [cytoplasm]. 6-Phospho-D-gluconate transport in/out via proton symport, no gene assigned.
- 6-phospho-D-gluconate [cytoplasm] + H+ [cytoplasm] => H+ [extracellular] + 6-phospho-D-gluconate [extracellular]. 6-Phospho-D-gluconate transport in/out via proton symport (reversible), no gene assigned.
- H+ [extracellular] + D-mannose 1-phosphate [extracellular] => D-mannose 1-phosphate [cytoplasm] + H+ [cytoplasm]. MAN1P transport in/out via proton symport, no gene assigned.
- D-mannose 1-phosphate [cytoplasm] + H+ [cytoplasm] => H+ [extracellular] + D-mannose 1-phosphate [extracellular]. MAN1P transport in/out via proton symport (reversible), no gene assigned.
- choline phosphate [extracellular] => choline phosphate [cytoplasm]. Choline phosphate intracellular transport, no gene assigned.
- choline phosphate [cytoplasm] => choline phosphate [extracellular]. Choline phosphate intracellular transport (reversible), no gene assigned.
- H+ [extracellular] + adenosine 2'-phosphate [extracellular] => adenosine 2'-phosphate [cytoplasm] + H+ [cytoplasm]. Adenosine- 2'-Monophosphate transport in via proton symport, no gene assigned.
- adenosine 2'-phosphate [cytoplasm] + H+ [cytoplasm] => H+ [extracellular] + adenosine 2'-phosphate [extracellular]. Adenosine- 2'-Monophosphate transport in via proton symport (reversible), no gene assigned.
- 2-deoxy-D-ribose [extracellular] + 1.41678 prot_pool [cytoplasm] => 2-deoxy-D-ribose [cytoplasm]. 2-deoxy-D-ribose transport, encoded by HXT7.
- 2-deoxy-D-ribose [cytoplasm] + 1.41678 prot_pool [cytoplasm] => 2-deoxy-D-ribose [extracellular]. 2-deoxy-D-ribose transport (reversible), encoded by HXT7.
- 2-deoxy-D-ribose [extracellular] + 1.44332 prot_pool [cytoplasm] => 2-deoxy-D-ribose [cytoplasm]. 2-deoxy-D-ribose transport, encoded by HXT4.
- 2-deoxy-D-ribose [cytoplasm] + 1.44332 prot_pool [cytoplasm] => 2-deoxy-D-ribose [extracellular]. 2-deoxy-D-ribose transport (reversible), encoded by HXT4.
- H+ [extracellular] + L-citrulline [extracellular] + 1.48275 prot_pool [cytoplasm] => H+ [cytoplasm] + L-citrulline [cytoplasm]. L-Citrulline transport in via proton symport, encoded by GAP1.
- H+ [cytoplasm] + L-citrulline [cytoplasm] + 1.48275 prot_pool [cytoplasm] => H+ [extracellular] + L-citrulline [extracellular]. L-Citrulline transport in via proton symport (reversible), encoded by GAP1.
- H+ [extracellular] + lipoamide [extracellular] => H+ [cytoplasm] + lipoamide [cytoplasm]. Lipoamide transport via proton symport, no gene assigned.
- H+ [cytoplasm] + lipoamide [cytoplasm] => H+ [extracellular] + lipoamide [extracellular]. Lipoamide transport via proton symport (reversible), no gene assigned.
- H+ [extracellular] + cysteamine [extracellular] => H+ [cytoplasm] + cysteamine [cytoplasm]. Cysteamine transport via proton antiport, no gene assigned.
- H+ [cytoplasm] + cysteamine [cytoplasm] => H+ [extracellular] + cysteamine [extracellular]. Cysteamine transport via proton antiport (reversible), no gene assigned.
- H+ [extracellular] + Ca(2+) [extracellular] + 1.42873 prot_pool [cytoplasm] => H+ [cytoplasm] + Ca(2+) [cytoplasm]. Ca(2+) transport, encoded by SMF1.
- H+ [cytoplasm] + Ca(2+) [cytoplasm] + 1.42873 prot_pool [cytoplasm] => H+ [extracellular] + Ca(2+) [extracellular]. Ca(2+) transport (reversible), encoded by SMF1.
- H+ [extracellular] + Cu2(+) [extracellular] + 1.42873 prot_pool [cytoplasm] => H+ [cytoplasm] + Cu2(+) [cytoplasm]. Cu2(+) transport, encoded by SMF1.
- H+ [cytoplasm] + Cu2(+) [cytoplasm] + 1.42873 prot_pool [cytoplasm] => H+ [extracellular] + Cu2(+) [extracellular]. Cu2(+) transport (reversible), encoded by SMF1.
- 3-(4-hydroxyphenyl)pyruvate [cytoplasm] + H+ [cytoplasm] => 3-(4-hydroxyphenyl)pyruvate [peroxisome] + H+ [peroxisome]. 3-(4-hydroxyphenyl)pyruvate transport, no gene assigned.
- 3-(4-hydroxyphenyl)pyruvate [peroxisome] + H+ [peroxisome] => 3-(4-hydroxyphenyl)pyruvate [cytoplasm] + H+ [cytoplasm]. 3-(4-hydroxyphenyl)pyruvate transport (reversible), no gene assigned.
- propanal [cytoplasm] => propanal [extracellular]. propanal transport, cytosol, no gene assigned.
- propanal [extracellular] => propanal [cytoplasm]. propanal transport, cytosol (reversible), no gene assigned.
- methional [cytoplasm] => methional [extracellular]. methional transport, cytosol, no gene assigned.
- methional [extracellular] => methional [cytoplasm]. methional transport, cytosol (reversible), no gene assigned.
- (4-hydroxyphenyl)acetaldehyde [cytoplasm] => (4-hydroxyphenyl)acetaldehyde [extracellular]. (4-hydroxyphenyl)acetaldehyde transport, cytosol, no gene assigned.
- (4-hydroxyphenyl)acetaldehyde [extracellular] => (4-hydroxyphenyl)acetaldehyde [cytoplasm]. (4-hydroxyphenyl)acetaldehyde transport, cytosol (reversible), no gene assigned.
- ethyl (2S)-lactate [cytoplasm] => ethyl (2S)-lactate [extracellular]. ethyl-(2S)-lactate transport, no gene assigned.
- ethyl (2S)-lactate [extracellular] => ethyl (2S)-lactate [cytoplasm]. ethyl-(2S)-lactate transport (reversible), no gene assigned.
- ethyl (2R)-lactate [cytoplasm] => ethyl (2R)-lactate [extracellular]. ethyl-(2R)-lactate transport, no gene assigned.
- ethyl (2R)-lactate [extracellular] => ethyl (2R)-lactate [cytoplasm]. ethyl-(2R)-lactate transport (reversible), no gene assigned.
- diethyl succinate [cytoplasm] => diethyl succinate [extracellular]. diethyl-succinate transport, no gene assigned.
- diethyl succinate [extracellular] => diethyl succinate [cytoplasm]. diethyl-succinate transport (reversible), no gene assigned.
- monoethyl succinate [cytoplasm] => monoethyl succinate [extracellular]. monoethyl-succinate transport, no gene assigned.
- monoethyl succinate [extracellular] => monoethyl succinate [cytoplasm]. monoethyl-succinate transport (reversible), no gene assigned.
- ethyl benzoate [cytoplasm] => ethyl benzoate [extracellular]. ethyl-benzoate transport, no gene assigned.
- ethyl benzoate [extracellular] => ethyl benzoate [cytoplasm]. ethyl-benzoate transport (reversible), no gene assigned.
- ethyl pyruvate [cytoplasm] => ethyl pyruvate [extracellular]. ethyl-pyruvate transport, no gene assigned.
- ethyl pyruvate [extracellular] => ethyl pyruvate [cytoplasm]. ethyl-pyruvate transport (reversible), no gene assigned.
- benzyl acetate [cytoplasm] => benzyl acetate [extracellular]. benzyl-acetate transport, no gene assigned.
- benzyl acetate [extracellular] => benzyl acetate [cytoplasm]. benzyl-acetate transport (reversible), no gene assigned.
- ethyl isobutyrate [cytoplasm] => ethyl isobutyrate [extracellular]. ethyl-isobutyrate transport, no gene assigned.
- ethyl isobutyrate [extracellular] => ethyl isobutyrate [cytoplasm]. ethyl-isobutyrate transport (reversible), no gene assigned.
- ethyl 2-methylbutyrate [cytoplasm] => ethyl 2-methylbutyrate [extracellular]. ethyl-2-methylbutyrate transport, no gene assigned.
- ethyl 2-methylbutyrate [extracellular] => ethyl 2-methylbutyrate [cytoplasm]. ethyl-2-methylbutyrate transport (reversible), no gene assigned.
- dimethylallyl phosphate [mitochondrion] + FMNH2 [mitochondrion] + 5.6945 prot_pool [cytoplasm] => phosphate [mitochondrion] + prenylated [mitochondrion]. flavin prenyltransferase (EC 2.5.1.129), encoded by PAD1.
- phosphate [mitochondrion] + prenylated [mitochondrion] + 2.25025 prot_pool [cytoplasm] => dimethylallyl phosphate [mitochondrion] + FMNH2 [mitochondrion]. flavin prenyltransferase (reversible) (EC 2.5.1.129), encoded by PAD1.
- H2O [mitochondrion] + 3-hydroxyisobutyryl-CoA [mitochondrion] + 0.17568 prot_pool [cytoplasm] => coenzyme A [mitochondrion] + H+ [mitochondrion] + 3-hydroxyisobutyrate [mitochondrion]. (S)-3-hydroxyisobutyryl-CoA hydrolase (EC 3.1.2.4), encoded by EHD3.
- coenzyme A [mitochondrion] + H+ [mitochondrion] + 3-hydroxyisobutyrate [mitochondrion] + 0.0587803 prot_pool [cytoplasm] => H2O [mitochondrion] + 3-hydroxyisobutyryl-CoA [mitochondrion]. (S)-3-hydroxyisobutyryl-CoA hydrolase (reversible) (EC 3.1.2.4), encoded by EHD3.
- ATP [mitochondrion] + dIDP [mitochondrion] + 0.0022871 prot_pool [cytoplasm] => ADP [mitochondrion] + dITP [mitochondrion]. nucleoside diphosphate kinase (EC 2.7.4.6), encoded by YNK1.
- ADP [mitochondrion] + dITP [mitochondrion] + 0.358542 prot_pool [cytoplasm] => ATP [mitochondrion] + dIDP [mitochondrion]. nucleoside diphosphate kinase (reversible) (EC 2.7.4.6), encoded by YNK1.
- ATP [mitochondrion] + dUDP [mitochondrion] + 0.0022871 prot_pool [cytoplasm] => ADP [mitochondrion] + dUTP [mitochondrion]. nucleoside diphosphate kinase (EC 2.7.4.6), encoded by YNK1.
- ADP [mitochondrion] + dUTP [mitochondrion] + 0.358542 prot_pool [cytoplasm] => ATP [mitochondrion] + dUDP [mitochondrion]. nucleoside diphosphate kinase (reversible) (EC 2.7.4.6), encoded by YNK1.